SRR22360815_bin.4 (ParkinsonLab/Chicken_microbiome): sedoheptulose bisphosphate bypass
Organism: an organism or community that the file does not name
4 reactions and 1 gene.

reaction | equation | compartment | EC | gene rule | PMID
rxn00786_c0: D-fructose-1,6-bisphosphate D-glyceraldehyde-3-phosphate-lyase (glycerone-phosphate-forming) | D-fructose-1,6-bisphosphate <-> Glycerone-phosphate + Glyceraldehyde3-phosphate | cytosol | 4.1.2.13, 4.1.2.7 | k141_264_338_1264 | -
rxn01334_c0: Sedoheptulose 1,7-bisphosphate D-glyceraldehyde-3-phosphate-lyase | Sedoheptulose 1,7-bisphosphate <-> Glycerone-phosphate + D-Erythrose4-phosphate | cytosol | 4.1.2.13, 4.1.2.7 | k141_264_338_1264 | -
rxn01870_c0: D-Fructose 1-phosphate D-glyceraldehyde-3-phosphate-lyase | D-fructose-1-phosphate <-> Glycerone-phosphate + D-Glyceraldehyde | cytosol | 4.1.2.13, 4.1.2.7 | k141_264_338_1264 | -
rxn15116_c0: beta-D-fructose-1,6-bisphosphate D-glyceraldehyde-3-phosphate-lyase (glycerone-phosphate-forming) | 1,6-di-O-phosphonato-beta-D-fructofuranose <-> Glycerone-phosphate + Glyceraldehyde3-phosphate | cytosol | 4.1.2.13, 4.1.2.7 | k141_264_338_1264 | -